One subsystem of Published model AraGEM, a genome-scale metabolic model of Arabidopsis thaliana: 9 reactions and 78 genes.
The model file names no subsystems; reactions are grouped by the subsystem or pathway that their identifiers have in BiGG, VMH, KEGG or MetaCyc, so a group may be only a fragment of its pathway.

reaction | equation | compartment | EC | gene rule | PMID
serine C-palmitoyltransferase, putative | L-Serine_c + Palmitoyl-CoA => 3-Dehydrosphinganine + CO2_c + CoA_c | cytosol | - | SPT1 [AT3G48780] or AT3G48790 or LCB2 [AT5G23670] | -
Sphinganine:NADP+ 3-oxidoreductase | 3-Dehydrosphinganine + H+_c + NADPH => NADP+ + Sphinganine | cytosol | - | - | -
putative ceramide kinase | ADP_c + Ceramide 1-phosphate => ATP_c + N-Acylsphingosine | cytosol | - | - | -
pyridoxal-dependent decarboxylase family protein | Sphinganine 1-phosphate => Ethanolamine phosphate + Hexadecanal | cytosol | - | DPL1 [AT1G27980] | -
pyridoxal-dependent decarboxylase family protein | Sphingosine 1-phosphate => Ethanolamine phosphate + Hexadecanal | cytosol | - | DPL1 [AT1G27980] | -
fatty acid desaturase family protein | Dihydroceramide + Oxygen_c + Reduced acceptor => Acceptor + 2 H2O_c + N-Acylsphingosine | cytosol | - | CYP78A8 [AT1G01190] or CYP86A4 [AT1G01600] or CYP77B1 [AT1G11600] or CYP71A18 [AT1G11610] or CYP71B28 [AT1G13090] or CYP71B29 [AT1G13100] or CYP78A5 [AT1G13710] or CYP71A12 [AT2G30750] or CYP71A13 [AT2G30770] or LYC [AT3G10230] or CYP90D1 [AT3G13730] or CYP71B16 [AT3G26150] or CYP71B17 [AT3G26160] or CYP71B19 [AT3G26170] or CYP71B21 [AT3G26190] or CYP71B22 [AT3G26200] or CYP71B23 [AT3G26210] or CYP71B3 [AT3G26220] or CYP71B24 [AT3G26230] or CYP71B25 [AT3G26270] or CYP71B4 [AT3G26280] or CYP71B26 [AT3G26290] or CYP71B34 [AT3G26300] or CYP71B35 [AT3G26310] or CYP71B36 [AT3G26320] or PAD3 [AT3G26830] or BR6OX2 [AT3G30180] or CYP71B38 [AT3G44250] or BT2 [AT3G48360] or CYP76G1 [AT3G52970] or CYP71B5 [AT3G53280] or CYP71B30P [AT3G53290] or CYP71B31 [AT3G53300] or CYP94D2 [AT3G56630] or DES-1-LIKE [AT4G04930] or CYP71A19 [AT4G13290] or CYP71A20 [AT4G13310] or CYP705A2 [AT4G15350] or CYP705A3 [AT4G15360] or CYP82C4 [AT4G31940] or FAH1 [AT4G36220] or ROT3 [AT4G36380] or CYP81H1 [AT4G37310] or CYP81D5 [AT4G37320] or CYP81D4 [AT4G37330] or CYP81D3 [AT4G37340] or CYP81D2 [AT4G37360] or CYP81D8 [AT4G37370] or CYP81F3 [AT4G37400] or CYP81F4 [AT4G37410] or CYP91A2 [AT4G37430] or CYP84A4 [AT5G04330] or CYP77A9 [AT5G04630] or CYP77A4 [AT5G04660] or CPD [AT5G05690] or CYP78A7 [AT5G09970] or CYP86B1 [AT5G23190] or CYP71A15 [AT5G24950] or CYP71A14 [AT5G24960] or CYP71B11 [AT5G25120] or CYP71B12 [AT5G25130] or CYP71B13 [AT5G25140] or CYP71B14 [AT5G25180] or CYP81D1 [AT5G36220] or BR6OX1 [AT5G38970] or CYP71A16 [AT5G42590] or CYP96A4 [AT5G52320] or LUT2 [AT5G57030] or CYP81F2 [AT5G57220] or CYP71B10 [AT5G57260] or CYP86A1 [AT5G58860] | -
glycosyl hydrolase family 35 protein | H2O_c + beta-D-Galactosyl-1,4-beta-D-glucosylceramide => Glucosylceramide + beta-D-Galactose | cytosol | - | BGAL2 [AT3G52840] or AT3G54440 | -
alpha-galactosidase, putative / melibiase, putative / alpha-D-galactoside galactohydrolase, putative | Digalactosylceramide + H2O_c => Galactose + Galactosylceramide | cytosol | - | AT3G56310 | -
alkaline phytoceramidase family / aPHC family | Dihydroceramide + H2O_c => Fatty acid + Sphinganine | cytosol | - | - | -

Genes: SPT1, AT3G48790, LCB2, DPL1, BGAL2, AT3G54440, AT3G56310, CYP78A8, CYP86A4, CYP77B1, CYP71A18, CYP71B28, CYP71B29, CYP78A5, CYP71A12, CYP71A13, LYC, CYP90D1, CYP71B16, CYP71B17, CYP71B19, CYP71B21, CYP71B22, CYP71B23, CYP71B3, CYP71B24, CYP71B25, CYP71B4, CYP71B26, CYP71B34, CYP71B35, CYP71B36, PAD3, BR6OX2, CYP71B38, BT2, CYP76G1, CYP71B5, CYP71B30P, CYP71B31, CYP94D2, DES-1-LIKE, CYP71A19, CYP71A20, CYP705A2, CYP705A3, CYP82C4, FAH1, ROT3, CYP81H1, CYP81D5, CYP81D4, CYP81D3, CYP81D2, CYP81D8, CYP81F3, CYP81F4, CYP91A2, CYP84A4, CYP77A9, CYP77A4, CPD, CYP78A7, CYP86B1, CYP71A15, CYP71A14, CYP71B11, CYP71B12, CYP71B13, CYP71B14, CYP81D1, BR6OX1, CYP71A16, CYP96A4, LUT2, CYP81F2, CYP71B10, CYP86A1

Subsystem: Sphingolipid metabolism